L-lysine biosynthesis II in Veillonella parvula DSM 2008
Subsystem of Generated by homology with MetaCyc database (JunGeng/Microbiota-D3), a genome-scale metabolic model of Veillonella parvula DSM 2008. It holds 6 reactions and 6 genes.

1. 4-hydroxy-tetrahydrodipicolinate synthase (DIHYDRODIPICSYN-RXN), EC 4.3.3.7
   L-aspartate 4-semialdehyde + pyruvate → (2S,4S)-4-hydroxy-2,3,4,5-tetrahydrodipicolinate + H+ + H2O  (system)
   Genes: dapA [WP_012864368.1]
   Evidence: PMID 20503968
   KEGG R10147, R02292

2. 4-hydroxy-tetrahydrodipicolinate reductase (RXN-14014), EC 1.17.1.8
   (2S,4S)-4-hydroxy-2,3,4,5-tetrahydrodipicolinate + NADH-P-OR-NOP + H+ → (S)-2,3,4,5-tetrahydrodipicolinate + NAD(P)+ + H2O  (system)
   Genes: dapB [WP_012864366.1]
   Evidence: PMID 4378965
   Rhea 35333; KEGG R04199, R04198

3. diaminopimelate epimerase (DIAMINOPIMEPIM-RXN), EC 5.1.1.7
   L,L-diaminopimelate ⇌ meso-diaminopimelate  (system)
   Genes: dapF [WP_012864819.1]
   Rhea 15396; KEGG R02735

4. diaminopimelate decarboxylase (DIAMINOPIMDECARB-RXN), EC 4.1.1.20
   meso-diaminopimelate + H+ → CO2 + L-lysine  (system)
   Genes: CKV63_RS05255 [WP_012864451.1]
   Rhea 15102; KEGG R00451

5. aspartate kinase;aspartokinase (ASPARTATEKIN-RXN), EC 2.7.2.4
   ATP + L-aspartate → ADP + L-aspartyl-4-phosphate  (system)
   Genes: CKV63_RS05735 [WP_004696945.1]
   Rhea 23779; KEGG R00480

6. aspartate semialdehyde dehydrogenase;aspartate-beta-semialdehyde dehydrogenase;aspartate-semialdehyde dehydrogenase (ASPARTATE-SEMIALDEHYDE-DEHYDROGENASE-RXN), EC 1.2.1.11
   L-aspartate 4-semialdehyde + NADP+ + phosphate ⇌ L-aspartyl-4-phosphate + NADPH + H+  (system)
   Genes: CKV63_RS04740 [WP_012864367.1]
   Rhea 24287; KEGG R02291

Genes: dapA, dapF, CKV63_RS05255, dapB, CKV63_RS05735, CKV63_RS04740